Path2Models BMID000000141428: Methane metabolism
Organism: Bordetella pertussis (strain Tohama I / ATCC BAA-589 / NCTC 13251)
28 reactions and 63 genes.
The model assigns no subsystems; reactions are grouped by the KEGG pathway of their KEGG reaction, so a group may be only a fragment of its pathway. Arrows are two-way because the pipeline did not curate directions.

1. D-fructose-1,6-bisphosphate D-glyceraldehyde-3-phosphate-lyase (glycerone-phosphate-forming) (MNXR2184_i), EC 4.1.2.13
   D-fructofuranose 1,6-bisphosphate(4-) <=> D-glyceraldehyde 3-phosphate + glycerone phosphate  (intracellular)
   Genes: BP1519 or MetaCyc_BP2662_MONOMER or MetaCyc_BP2774_MONOMER or MetaCyc_BP1186_MONOMER or MetaCyc_BP1519_MONOMER
   KEGG R01068, R01070

2. D-Fructose-1,6-bisphosphate 1-phosphohydrolase (MNXR39683_i), EC 3.1.3.11
   H2O + D-fructofuranose 1,6-bisphosphate(4-) <=> beta-D-fructofuranose 6-phosphate(2-) + phosphate  (intracellular)
   Genes: BP0868 or MetaCyc_BP0868_MONOMER
   KEGG R00762, R04780

3. ATP:D-fructose-6-phosphate 1-phosphotransferase (MNXR39694_i), EC 2.7.1.11
   H(+) + D-fructofuranose 1,6-bisphosphate(4-) + ADP <=> ATP + beta-D-fructofuranose 6-phosphate(2-)  (intracellular)
   Genes: BP0868
   KEGG R00756, R04779

4. 3-Phosphoserine:2-oxoglutarate aminotransferase (MNXR32268_i), EC 2.6.1.52
   2-oxoglutarate + O-phospho-L-serine <=> 3-phospho-hydroxypyruvate + L-glutamate  (intracellular)
   Genes: BP0945 or MetaCyc_BP0945_MONOMER
   KEGG R04173

5. 3-Phospho-D-glycerate:NAD+ 2-oxidoreductase (MNXR4184_i), EC 1.1.1.95
   H(+) + NADH(2-) + 3-phospho-hydroxypyruvate <=> 3-phospho-D-glycerate + NAD(+)  (intracellular)
   Genes: BP0155 or MetaCyc_BP0155_MONOMER
   KEGG R01513

6. 2-Phospho-D-glycerate 2,3-phosphomutase (MNXR4195_i), EC 5.4.2.1, 5.4.2.4
   3-phospho-D-glycerate <=> 2-phospho-D-glycerate  (intracellular)
   Genes: BP0607 or BP1455 or MetaCyc_BP0607_MONOMER or MetaCyc_BP1455_MONOMER
   KEGG R01518

7. 2-phospho-D-glycerate hydro-lyase (phosphoenolpyruvate-forming) (MNXR1898_i), EC 4.2.1.11
   H2O + phosphoenolpyruvate <=> 2-phospho-D-glycerate  (intracellular)
   Genes: BP2386 or MetaCyc_BP2386_MONOMER
   KEGG R00658

8. (S)-malate:NAD+ oxidoreductase (MNXR3464_i), EC 1.1.1.299, 1.1.1.37, 1.1.1.38
   H(+) + NADH(2-) + oxaloacetate <=> NAD(+) + (S)-malate  (intracellular)
   Genes: BP2365 or MetaCyc_BP2780_MONOMER or MetaCyc_BP2365_MONOMER
   KEGG R00342

9. D-Glycerate:NAD+ 2-oxidoreductase (MNXR2769_i), EC 1.1.1.26, 1.1.1.29, 1.1.1.79, 1.1.1.81
   H(+) + NADH(2-) + 3-hydroxypyruvate <=> D-glycerate + NAD(+)  (intracellular)
   Genes: BP2304
   KEGG R01388

10. Formate:NAD+ oxidoreductase (MNXR2200_i), EC 1.2.1.2
   formate + NAD(+) <=> NADH(2-) + CO(2)  (intracellular)
   Genes: BP1472 or BP1475 or BP1513 or MetaCyc_BP1472_MONOMER or MetaCyc_BP1475_MONOMER or MetaCyc_BP1513_MONOMER
   KEGG R00519

11. phosphate:oxaloacetate carboxy-lyase (adding phosphate;phosphoenolpyruvate-forming) (MNXR4381_i), EC 4.1.1.31
   H(+) + oxaloacetate + phosphate <=> CO(2) + H2O + phosphoenolpyruvate  (intracellular)
   Genes: BP0215
   KEGG R00345

12. carbon-monoxide,water:ferredoxin oxidoreductase (MNXR8397_i), EC 1.2.7.4
   CO(2) + reduced ferredoxin <=> oxidized ferredoxin + H2O + carbon monoxide(1+)  (intracellular)
   Genes: BP0590 or BP0591 or BP0684A or BP0685
   KEGG R07157

13. carbon monoxide dehydrogenase/acetyl-CoA synthase (CODH/ACS) (MNXR18594_i), EC 1.2.7.4, 1.2.99.2, 2.1.1.245, 2.3.1.-, 2.3.1.169
   H(+) + acetyl-CoA(4-) + 5,6,7,8-tetrahydromethanopterin(3-) <=> CoA + 5-methyl-5,6,7,8-tetrahydromethanopterin + carbon monoxide(1+)  (intracellular)
   Genes: BP0590 or BP0591 or BP0684A or BP0685
   KEGG R09096

14. pyruvate:ferredoxin 2-oxidoreductase (CoA-acetylating) (MNXR56605_i), EC 1.2.7.-, 1.2.7.1
   H(+) + CO(2) + reduced ferredoxin + acetyl-CoA(4-) <=> CoA + oxidized ferredoxin + pyruvate  (intracellular)
   Genes: BP0618 or BP0628 or BP0629 or BP0993 or BP0994 or BP0995 or BP1121 or BP1126 or BP1729
   KEGG R01196

15. ATP:pyruvate,water phosphotransferase (MNXR4414_i), EC 2.7.9.2
   H2O + pyruvate + ATP <=> 2 H(+) + AMP + phosphoenolpyruvate + phosphate  (intracellular)
   Genes: BP1436 or BP3333 or MetaCyc_BP1436_MONOMER
   KEGG R00199

16. formate:NADP+ oxidoreductase (MNXR6148_i), EC 1.2.1.2, 1.2.1.43
   formate + NADP(+) <=> CO(2) + NADPH  (intracellular)
   Genes: BP1472 or BP1475 or BP1513
   KEGG R00134

17. S-(hydroxymethyl)glutathione dehydrogenase (MNXR2062_i), EC 1.-.-.-, 1.1.1.284
   H(+) + NADH(2-) + S-formylglutathionate(1-) <=> S-(hydroxymethyl)glutathione(1-) + NAD(+)  (intracellular)
   Genes: BP3751
   KEGG R06983

18. methanol:NAD+ oxidoreductase (MNXR640_i), EC 1.1.1.244
   H(+) + NADH(2-) + formaldehyde <=> methanol + NAD(+)  (intracellular)
   Genes: BP3852
   KEGG R00605

19. Methanol:oxygen oxidereductase (MNXR10335_i), EC 1.1.3.13
   hydrogen peroxide + formaldehyde <=> methanol + dioxygen  (intracellular)
   Genes: BP3852
   KEGG R00608

20. methanol:ferricytochrome-c oxidoreductase (MNXR14745_i), EC 1.1.2.7
   2 H(+) + 2 ferrocytochrome c + formaldehyde <=> methanol + 2 ferricytochrome c  (intracellular)
   Genes: BP3852
   KEGG R01146

21. O-phospho-L-serine phosphohydrolase (MNXR4486_i), EC 3.1.3.2, 3.1.3.26, 3.1.3.3, 3.1.3.8
   H2O + O-phospho-L-serine <=> L-serine + phosphate  (intracellular)
   Genes: BP0863 or MetaCyc_BP0863_MONOMER
   KEGG R00582

22. 5,10-Methylenetetrahydrofolate:glycine hydroxymethyltransferase (MNXR2619_i), EC 2.1.2.1
   (6R)-5,10-methylenetetrahydrofolate + H2O + glycine <=> L-serine + (6S)-5,6,7,8-tetrahydrofolate  (intracellular)
   Genes: BP2952 or BP0195 or MetaCyc_BP2952_MONOMER
   KEGG R00945

23. 5,10-methylenetetrahydromethanopterin:glycine hydroxymethyltransferase (MNXR18595_i), EC 2.1.2.-, 2.1.2.1
   H2O + glycine + 5,10-methylenetetrahydromethanopterin(3-) <=> L-serine + 5,6,7,8-tetrahydromethanopterin(3-)  (intracellular)
   Genes: BP2952
   KEGG R09099

24. L-Serine:glyoxylate aminotransferase (MNXR5465_i), EC 2.6.1.45
   L-serine + glyoxylate <=> glycine + 3-hydroxypyruvate  (intracellular)
   Genes: BP2952
   KEGG R00588

25. acetyl-CoA:phosphate acetyltransferase (MNXR4502_i), EC 2.3.1.8
   CoA + acetyl phosphate(2-) <=> acetyl-CoA(4-) + phosphate  (intracellular)
   Genes: BP1004 or MetaCyc_BP1004_MONOMER
   KEGG R00230

26. Acetate:CoA ligase (AMP-forming) (MNXR453_i), EC 6.2.1.1
   diphosphate(3-) + AMP + acetyl-CoA(4-) <=> CoA + acetate + ATP  (intracellular)
   Genes: BP2377 or BP2409 or BP0661 or MetaCyc_BP0672_MONOMER or MetaCyc_BP0778_MONOMER or MetaCyc_BP1350_MONOMER or MetaCyc_BP2409_MONOMER
   KEGG R00235

27. ATP:acetate phosphotransferase (MNXR390_i), EC 2.7.2.1, 2.7.2.15
   acetyl phosphate(2-) + ADP <=> acetate + ATP  (intracellular)
   Genes: BP1003 or MetaCyc_BP1003_MONOMER
   KEGG R00315

28. S-Formylglutathione hydrolase (MNXR4826_i), EC 3.1.2.12
   H2O + S-formylglutathionate(1-) <=> H(+) + formate + glutathione  (intracellular)
   Genes: BP3750
   KEGG R00527

Genes: BP1519, MetaCyc_BP2662_MONOMER, MetaCyc_BP2774_MONOMER, MetaCyc_BP1186_MONOMER, MetaCyc_BP1519_MONOMER, BP2386, MetaCyc_BP2386_MONOMER, BP0607, BP1455, MetaCyc_BP0607_MONOMER, MetaCyc_BP1455_MONOMER, BP0868, MetaCyc_BP0868_MONOMER, BP2377, BP2409, BP0661, MetaCyc_BP0672_MONOMER, MetaCyc_BP0778_MONOMER, MetaCyc_BP1350_MONOMER, MetaCyc_BP2409_MONOMER, BP2365, MetaCyc_BP2780_MONOMER, MetaCyc_BP2365_MONOMER, BP0155, MetaCyc_BP0155_MONOMER, BP0945, MetaCyc_BP0945_MONOMER, BP0863, MetaCyc_BP0863_MONOMER, BP2952, BP0195, MetaCyc_BP2952_MONOMER, BP2304, BP1004, MetaCyc_BP1004_MONOMER, BP1003, MetaCyc_BP1003_MONOMER, BP0215, BP1436, BP3333, MetaCyc_BP1436_MONOMER, BP1472, BP1475, BP1513, MetaCyc_BP1472_MONOMER, MetaCyc_BP1475_MONOMER, MetaCyc_BP1513_MONOMER, BP0590, BP0591, BP0684A, BP0685, BP3750, BP3751, BP3852, BP0618, BP0628, BP0629, BP0993, BP0994, BP0995, BP1121, BP1126, BP1729